One subsystem of Gut microbiome atlas model msp_0711c, a genome-scale metabolic model of Rikenella microfusus (metagenomic species pangenome msp_0711c): 11 reactions.
The model file names no subsystems; reactions are grouped by the subsystem or pathway that their identifiers have in BiGG, VMH, KEGG or MetaCyc, so a group may be only a fragment of its pathway.

1. 1-(5-Phospho-D-ribosyl)-ATP:pyrophosphate phosphoribosyl-transferase, EC 2.4.2.17
   ATP + PRPP → PPi + Phosphoribosyl-ATP  (cytosol)

2. Phosphoribosyl-ATP pyrophosphohydrolase, EC 3.6.1.31
   H2O + Phosphoribosyl-ATP → PPi + Phosphoribosyl-AMP  (cytosol)

3. 1-(5-phospho-D-ribosyl)-AMP 1,6-hydrolase, EC 3.5.4.19
   H2O + Phosphoribosyl-AMP ⇌ phosphoribosylformiminoaicar-phosphate  (cytosol)

4. N-(5'-Phospho-D-ribosylformimino)-5-amino-1-, EC 5.3.1.16
   phosphoribosylformiminoaicar-phosphate ⇌ phosphoribulosylformimino-AICAR-phosphate  (cytosol)

5. Imidazole-glycerol-3-phosphate synthase, EC 2.4.2.-, 4.1.3.-, 4.3.2.10
   L-Glutamine + phosphoribulosylformimino-AICAR-phosphate → L-Glutamate + H+ + D-erythro-imidazol-glycerol-phosphate + AICAR  (cytosol)

6. 5-Formiminotetrahydrofolate:L-glutamate N-formiminotransferase, EC 2.1.2.5
   L-Glutamate + 5-Formiminotetrahydrofolate ⇌ Tetrahydrofolate + N-Formimino-L-glutamate  (cytosol)

7. 5-Amino-2-oxopentanoate:2-oxoglutarate aminotransferase, EC 2.6.1.9
   2-Oxoglutarate + L-histidinol-phosphate ⇌ L-Glutamate + imidazole acetol-phosphate  (cytosol)

8. Nalpha-(beta-alanyl)-L-histidine hydrolase, EC 3.4.13.3, 3.4.13.20
   H2O + Carnosine ⇌ beta-Alanine + L-Histidine  (cytosol)

9. L-Histidinol-phosphate phosphohydrolase, EC 3.1.3.15
   H2O + L-histidinol-phosphate → Phosphate + H+ + L-Histidinol  (cytosol)

10. Imidazole acetaldehyde:NAD+ oxidoreductase, EC 1.2.1.3
   H2O + NAD + Imidazole acetaldehyde → NADH + 2 H+ + 4-Imidazoleacetate  (cytosol)

11. 3-Methylimidazole acetaldehyde:NAD+ oxidoreductase, EC 1.2.1.5
   H2O + NAD + Methylimidazoleacetaldehyde → NADH + 2 H+ + Methylimidazoleacetate  (cytosol)

Subsystem: Histidine metabolism